Pathway: Histidine metabolism - Bifidobacterium breve S27
KEGG pathway bbrs00340
Organism: Bifidobacterium breve S27 (Prokaryotes > Bacteria > Actinomycetota > Bifidobacterium)
Derived from the reference map by orthology, which does not show that the pathway is active here.
Class: Metabolism > Amino acid metabolism

## Histidine biosynthesis, PRPP => histidine (module M00026, partly present)
(1) 5-Phospho-alpha-D-ribose 1-diphosphate <=> 1-(5-Phospho-D-ribosyl)-ATP. 1-(5-Phospho-D-ribosyl)-ATP + Diphosphate <=> ATP + 5-Phospho-alpha-D-ribose 1-diphosphate (R01071, EC 2.4.2.17). Catalysed by ATP phosphoribosyltransferase: hisG (BS27_1042).
(2) 1-(5-Phospho-D-ribosyl)-ATP => Phosphoribosyl-AMP. 1-(5-Phospho-D-ribosyl)-ATP + H2O <=> Phosphoribosyl-AMP + Diphosphate (R04035, EC 3.6.1.31). Catalysed by phosphoribosyl-ATP pyrophosphohydrolase: hisE (BS27_1043).
(3) Phosphoribosyl-AMP => 5-(5-Phospho-D-ribosylaminoformimino)-1-(5-phosphoribosyl)-imidazole-4-carboxamide. Phosphoribosyl-AMP + H2O <=> 5-(5-Phospho-D-ribosylaminoformimino)-1-(5-phosphoribosyl)-imidazole-4-carboxamide (R04037, EC 3.5.4.19). Catalysed by phosphoribosyl-AMP cyclohydrolase: hisI (BS27_1074).
(4) 5-(5-Phospho-D-ribosylaminoformimino)-1-(5-phosphoribosyl)-imidazole-4-carboxamide <=> N-(5'-Phospho-D-1'-ribulosylformimino)-5-amino-1-(5''-phospho-D-ribosyl)-4-imidazolecarboxamide (R04640, EC 5.3.1.16). Catalysed by phosphoribosyl isomerase A: hisA (BS27_1303).
(5) N-(5'-Phospho-D-1'-ribulosylformimino)-5-amino-1-(5''-phospho-D-ribosyl)-4-imidazolecarboxamide => D-erythro-1-(Imidazol-4-yl)glycerol 3-phosphate. N-(5'-Phospho-D-1'-ribulosylformimino)-5-amino-1-(5''-phospho-D-ribosyl)-4-imidazolecarboxamide + L-Glutamine <=> D-erythro-1-(Imidazol-4-yl)glycerol 3-phosphate + 1-(5'-Phosphoribosyl)-5-amino-4-imidazolecarboxamide + L-Glutamate (R04558, EC 4.3.2.10). Catalysed by imidazole glycerol-phosphate synthase subunit HisF: hisF (BS27_1075); imidazole glycerol-phosphate synthase subunit HisH: hisH (BS27_1304).
(6) D-erythro-1-(Imidazol-4-yl)glycerol 3-phosphate => 3-(Imidazol-4-yl)-2-oxopropyl phosphate. D-erythro-1-(Imidazol-4-yl)glycerol 3-phosphate <=> 3-(Imidazol-4-yl)-2-oxopropyl phosphate + H2O (R03457, EC 4.2.1.19). Catalysed by imidazoleglycerol-phosphate dehydratase: hisB (BS27_1306).
(7) 3-(Imidazol-4-yl)-2-oxopropyl phosphate <=> L-Histidinol phosphate. L-Histidinol phosphate + 2-Oxoglutarate <=> 3-(Imidazol-4-yl)-2-oxopropyl phosphate + L-Glutamate (R03243, EC 2.6.1.9). Catalysed by histidinol-phosphate aminotransferase: hisC (BS27_1307).
(8) L-Histidinol phosphate => L-Histidinol. Reaction R03013. No gene is listed for this step.
(9) L-Histidinol => L-Histidinal. L-Histidinol + NAD+ <=> L-Histidinal + NADH + H+ (R03012, EC 1.1.1.23). Catalysed by histidinol dehydrogenase: hisD (BS27_1308).
(10) L-Histidinal => L-Histidine. L-Histidinal + H2O + NAD+ <=> L-Histidine + NADH + H+ (R01163, EC 1.1.1.23). Catalysed by histidinol dehydrogenase: hisD.

## Further reactions
- L-Glutamate + L-Cysteine => gamma-L-Glutamyl-L-cysteine. ATP + L-Glutamate + L-Cysteine <=> ADP + Orthophosphate + gamma-L-Glutamyl-L-cysteine (R00894, EC 6.3.2.2). Catalysed by glutamate---cysteine ligase: gshA (BS27_1468).
- Imidazole-4-acetaldehyde => Imidazole-4-acetate. Imidazole-4-acetaldehyde + NAD+ + H2O <=> Imidazole-4-acetate + NADH + H+ (R04065, EC 1.2.1.3). Catalysed by aldehyde dehydrogenase (NAD+): aldH (BS27_0577).
